Lipopolysaccharide Biosynthesis / Recycling in an organism or community that the file does not name
Subsystem of D2M02 (sirno/niche_expansion_data), a genome-scale metabolic model of an organism or community that the file does not name. It holds 20 reactions and 19 genes.
The model file names no subsystems; reactions are grouped by the subsystem or pathway that their identifiers have in BiGG, VMH, KEGG or MetaCyc, so a group may be only a fragment of its pathway.

1. KDO(2)-lipid IV A transport via ABC system (periplasm to extracellular) (K2L4Aabctex)
   ATP [cytosol] + H2O [cytosol] + KDO(2)-lipid IV(A) [periplasm] -> ADP [cytosol] + H+ [cytosol] + Phosphate [cytosol] + KDO(2)-lipid IV(A) [extracellular space]
   Genes: SEED_fig_6666666_304731_peg_796 or (SEED_fig_6666666_304731_peg_1539 and SEED_fig_6666666_304731_peg_1540 and SEED_fig_6666666_304731_peg_2973) or (SEED_fig_6666666_304731_peg_1539 and SEED_fig_6666666_304731_peg_1540 and SEED_fig_6666666_304731_peg_2973 and SEED_fig_6666666_304731_peg_2974)

2. 3-deoxy -D-manno-octulosonic -acid 8-phosphate synthase (KDOPS), EC 2.5.1.55
   D-Arabinose 5-phosphate + H2O + Phosphoenolpyruvate -> 3-Deoxy-D-manno-octulosonate 8-phosphate + Phosphate  (cytosol)
   Genes: SEED_fig_6666666_304731_peg_1137

3. 3-deoxy-manno-octulosonate-8-phosphatase (KDOPP), EC 3.1.3.45
   H2O + 3-Deoxy-D-manno-octulosonate 8-phosphate -> 3-Deoxy-D-manno-2-octulosonate + Phosphate  (cytosol)
   Genes: SEED_fig_6666666_304731_peg_1542

4. 3-deoxy-manno-octulosonate cytidylyltransferase (KDOCT2), EC 2.7.7.38
   CTP + 3-Deoxy-D-manno-2-octulosonate -> CMP-3-deoxy-D-manno-octulosonate + Diphosphate  (cytosol)
   Genes: SEED_fig_6666666_304731_peg_1077 or SEED_fig_6666666_304731_peg_1860

5. 3-deoxy-D-manno-octulosonic acid transferase (MOAT), EC 2.4.99.12
   CMP-3-deoxy-D-manno-octulosonate + 2,3,2'3'-Tetrakis(beta-hydroxymyristoyl)-D-glucosaminyl-1,6-beta-D-glucosamine 1,4'-bisphosphate -> CMP + H+ + KDO-lipid IV(A)  (cytosol)
   Genes: SEED_fig_6666666_304731_peg_2680

6. 3-deoxy-D-manno-octulosonic acid transferase (MOAT2), EC 2.4.99.13
   CMP-3-deoxy-D-manno-octulosonate + KDO-lipid IV(A) -> CMP + H+ + KDO(2)-lipid IV(A)  (cytosol)
   Genes: SEED_fig_6666666_304731_peg_2680

7. Endotoxin Synthesis (lauroyl transferase) (EDTXS1), EC 2.3.1.241
   Dodecanoyl-ACP (n-C12:0ACP) + KDO(2)-lipid IV(A) -> Acyl carrier protein + KDO(2)-lipid IV(A) with laurate  (cytosol)
   Genes: SEED_fig_6666666_304731_peg_2814

8. UDP-N-acetylglucosamine acyltransferase (UAGAAT), EC 2.3.1.129
   (R)-3-Hydroxytetradecanoyl-[acyl-carrier protein] + UDP-N-acetyl-D-glucosamine <-> Acyl carrier protein + UDP-3-O-(3-hydroxytetradecanoyl)-N-acetylglucosamine  (cytosol)
   Genes: SEED_fig_6666666_304731_peg_780 or (SEED_fig_6666666_304731_peg_543 and SEED_fig_6666666_304731_peg_780)

9. UDP-3-O-acetylglucosamine deacetylase (UHGADA), EC 3.5.1.108
   H2O + UDP-3-O-(3-hydroxytetradecanoyl)-N-acetylglucosamine -> Acetate + UDP-3-O-(3-hydroxytetradecanoyl)-D-glucosamine  (cytosol)
   Genes: SEED_fig_6666666_304731_peg_2126

10. UDP-3-O-(3-hydroxymyristoyl)glucosamine acyltransferase (U23GAAT), EC 2.3.1.191
   (R)-3-Hydroxytetradecanoyl-[acyl-carrier protein] + UDP-3-O-(3-hydroxytetradecanoyl)-D-glucosamine -> Acyl carrier protein + H+ + UDP-2,3-bis(3-hydroxytetradecanoyl)glucosamine  (cytosol)
   Genes: SEED_fig_6666666_304731_peg_778

11. Lipid A disaccaride synthase (LPADSS), EC 2.4.1.182
   2,3-Bis(3-hydroxytetradecanoyl)-beta-D-glucosaminyl 1-phosphate + UDP-2,3-bis(3-hydroxytetradecanoyl)glucosamine -> H+ + Lipid A Disaccharide + UDP  (cytosol)
   Genes: SEED_fig_6666666_304731_peg_781

12. Tetraacyldisaccharide 4'kinase (TDSK), EC 2.7.1.130
   ATP + Lipid A Disaccharide -> ADP + H+ + 2,3,2'3'-Tetrakis(beta-hydroxymyristoyl)-D-glucosaminyl-1,6-beta-D-glucosamine 1,4'-bisphosphate  (cytosol)
   Genes: SEED_fig_6666666_304731_peg_1283

13. UDP-sugar hydrolase (USHD), EC 3.6.1.54
   H2O + UDP-2,3-bis(3-hydroxytetradecanoyl)glucosamine -> 2 H+ + 2,3-Bis(3-hydroxytetradecanoyl)-beta-D-glucosaminyl 1-phosphate + UMP  (cytosol)
   Genes: SEED_fig_6666666_304731_peg_2953

14. Endotoxin Synthesis (myristoyl transferase) (EDTXS2), EC 2.3.1.243
   KDO(2)-lipid IV(A) with laurate + Myristoyl-ACP (n-C14:0ACP) -> Acyl carrier protein + KDO(2)-lipid (A)  (cytosol)

15. Lipid A transport via ABC system (periplasm) (LIPAabcpp)
   ATP [cytosol] + H2O [cytosol] + KDO(2)-lipid (A) [cytosol] -> ADP [cytosol] + H+ [cytosol] + Phosphate [cytosol] + KDO(2)-lipid (A) [periplasm]
   Genes: SEED_fig_6666666_304731_peg_1284

16. Lipid A transport via ABC system (periplasm to extracellular) (LIPAabctex)
   ATP [cytosol] + H2O [cytosol] + KDO(2)-lipid (A) [periplasm] -> ADP [cytosol] + H+ [cytosol] + Phosphate [cytosol] + KDO(2)-lipid (A) [extracellular space]
   Genes: SEED_fig_6666666_304731_peg_796 or (SEED_fig_6666666_304731_peg_1539 and SEED_fig_6666666_304731_peg_1540 and SEED_fig_6666666_304731_peg_2973) or (SEED_fig_6666666_304731_peg_1539 and SEED_fig_6666666_304731_peg_1540 and SEED_fig_6666666_304731_peg_2973 and SEED_fig_6666666_304731_peg_2974)

17. Endotoxin Synthesis (palmitoleoyl ACP) (EDTXS3)
   Cis-hexadec-9-enoyl-[acyl-carrier protein] (n-C16:1) + KDO(2)-lipid IV(A) -> Acyl carrier protein + KDO(2)-lipid IV(A) with palmitoleoyl  (cytosol)
   Genes: SEED_fig_6666666_304731_peg_2814

18. Endotoxin Synthesis (myristoyl transferase) (EDTXS4)
   KDO(2)-lipid IV(A) with palmitoleoyl + Myristoyl-ACP (n-C14:0ACP) -> Acyl carrier protein + Cold adapted KDO(2)-lipid (A)  (cytosol)

19. Lipid (cold) A transport via ABC system (periplasm) (LIPACabcpp)
   ATP [cytosol] + H2O [cytosol] + Cold adapted KDO(2)-lipid (A) [cytosol] -> ADP [cytosol] + H+ [cytosol] + Phosphate [cytosol] + Cold adapted KDO(2)-lipid (A) [periplasm]
   Genes: SEED_fig_6666666_304731_peg_1284

20. Cold lipid A transport via ABC system (periplasm to extracellular) (CLIPAabctex)
   ATP [cytosol] + H2O [cytosol] + Cold adapted KDO(2)-lipid (A) [periplasm] -> ADP [cytosol] + H+ [cytosol] + Phosphate [cytosol] + Cold adapted KDO(2)-lipid (A) [extracellular space]
   Genes: (SEED_fig_6666666_304731_peg_1539 and SEED_fig_6666666_304731_peg_1540 and SEED_fig_6666666_304731_peg_2973) or (SEED_fig_6666666_304731_peg_1539 and SEED_fig_6666666_304731_peg_1540 and SEED_fig_6666666_304731_peg_2973 and SEED_fig_6666666_304731_peg_2974)

Genes: SEED_fig_6666666_304731_peg_1539, SEED_fig_6666666_304731_peg_1540, SEED_fig_6666666_304731_peg_2973, SEED_fig_6666666_304731_peg_2974, SEED_fig_6666666_304731_peg_2814, SEED_fig_6666666_304731_peg_796, SEED_fig_6666666_304731_peg_1077, SEED_fig_6666666_304731_peg_1860, SEED_fig_6666666_304731_peg_1542, SEED_fig_6666666_304731_peg_1137, SEED_fig_6666666_304731_peg_1284, SEED_fig_6666666_304731_peg_781, SEED_fig_6666666_304731_peg_2680, SEED_fig_6666666_304731_peg_1283, SEED_fig_6666666_304731_peg_778, SEED_fig_6666666_304731_peg_780, SEED_fig_6666666_304731_peg_543, SEED_fig_6666666_304731_peg_2126, SEED_fig_6666666_304731_peg_2953